Methane metabolism - Stutzerimonas stutzeri A1501
KEGG pathway psa00680
Organism: Stutzerimonas stutzeri A1501 (Prokaryotes > Bacteria > other Gammaproteobacteria > Stutzerimonas)
Genes are placed on KEGG's reference pathway by orthology. The organism may not use every step.
Class: Metabolism > Energy metabolism

Methane is metabolized principally by methanotrophs and methanogens in the global carbon cycle. Methanotrophs consume methane as the only source of carbon, while methanogens produce methane as a metabolic byproduct. Methylotrophs, which are microorganisms that can obtain energy for growth by oxidizing one-carbon compounds, such as methanol and methane, are situated between methanotrophs and methanogens. Methanogens can obtain energy for growth by converting a limited number of substrates to methane under anaerobic conditions. Three types of methanogenic pathways are known: CO2 to methane, methanol to methane, and acetate to methane. Methanogens use 2-mercaptoethanesulfonate (CoM; coenzyme M) as the terminal methyl carrier in methanogenesis and have four enzymes for CoM biosynthesis. Coenzyme B-Coenzyme M heterodisulfide reductase (Hdr), requiring for the final reaction steps of methanogenic pathway, is divided into two types: cytoplasmic HdrABC in most methanogens and membrane-bound HdrED in Methanosarcina species. In methanotrophs and methyltrophs methane is oxidized to form formaldehyde, which is at the diverging point for further oxidation to CO2 for energy source and assimilation for biosynthesis. There are three pathways that convert formaldehyde to C2 or C3 compounds: serine pathway, ribulose monophosphate pathway, and xylulose monophosphate pathway. The first two pathways are found in prokaryotes and the third is found in yeast. As a special case of methylotrophs, various amines can be used as carbon sources in trimethylamine metabolism.

Serine biosynthesis, glycerate-3P => serine (module M00020, complete in this genome):
1. 3-Phospho-D-glycerate => 3-Phosphonooxypyruvate. 3-Phospho-D-glycerate + NAD+ <=> 3-Phosphonooxypyruvate + NADH + H+ (R01513, EC 1.1.1.95). Catalysed by D-3-phosphoglycerate dehydrogenase / 2-oxoglutarate reductase: serA (PST_0398).
2. 3-Phosphonooxypyruvate => O-Phospho-L-serine. O-Phospho-L-serine + 2-Oxoglutarate <=> 3-Phosphonooxypyruvate + L-Glutamate (R04173, EC 2.6.1.52). Catalysed by phosphoserine aminotransferase: PST_2066, serC (PST_2342).
3. O-Phospho-L-serine => L-Serine. O-Phospho-L-serine + H2O <=> L-Serine + Orthophosphate (R00582, EC 3.1.3.3). Catalysed by phosphoserine phosphatase: serB (PST_3805); phosphoserine / homoserine phosphotransferase: thrH (PST_2028).

Formaldehyde assimilation, serine pathway (module M00346, partly present):
1. Glycine => L-Serine. 5,10-Methylenetetrahydrofolate + Glycine + H2O <=> Tetrahydrofolate + L-Serine (R00945, EC 2.1.2.1). Catalysed by glycine hydroxymethyltransferase: glyA3 (PST_0940).
2. L-Serine => Hydroxypyruvate. Reaction R00588. No gene is listed for this step.
3. Hydroxypyruvate => D-Glycerate. D-Glycerate + NAD+ <=> Hydroxypyruvate + NADH + H+ (R01388, EC 1.1.1.29). Catalysed by glycerate dehydrogenase: hprA (PST_1117).
4. D-Glycerate => 2-Phospho-D-glycerate. D-Glycerate + ATP <=> 2-Phospho-D-glycerate + ADP (R08572, EC 2.7.1.165). Catalysed by glycerate 2-kinase: PST_3117.
5. 2-Phospho-D-glycerate <=> Phosphoenolpyruvate. 2-Phospho-D-glycerate <=> Phosphoenolpyruvate + H2O (R00658, EC 4.2.1.11). Catalysed by enolase 1/2/3: eno (PST_1557).
6. Phosphoenolpyruvate => Oxaloacetate. Orthophosphate + Oxaloacetate <=> H2O + Phosphoenolpyruvate + CO2 (R00345, EC 4.1.1.31). Catalysed by phosphoenolpyruvate carboxylase: ppc (PST_2745).
7. Oxaloacetate => (S)-Malate. Reaction R00342. No gene is listed for this step.
8. (S)-Malate => L-Malyl-CoA. Reaction R01256. No gene is listed for this step.
9. L-Malyl-CoA => Glyoxylate. Reaction R00473. No gene is listed for this step.
10. Glyoxylate => Glycine. Reaction R00588. No gene is listed for this step.

Formaldehyde assimilation, xylulose monophosphate pathway (module M00344, partly present):
1. Formaldehyde => Glycerone. Reaction R01440. No gene is listed for this step.
2. Glycerone => Glycerone phosphate. Reaction R01011. No gene is listed for this step.
3. Glycerone phosphate <=> D-Fructose 1,6-bisphosphate. D-Fructose 1,6-bisphosphate <=> Glycerone phosphate + D-Glyceraldehyde 3-phosphate (R01068, EC 4.1.2.13). Catalysed by fructose-bisphosphate aldolase, class II: fda (PST_3916).
4. D-Fructose 1,6-bisphosphate => D-Fructose 6-phosphate. D-Fructose 1,6-bisphosphate + H2O <=> D-Fructose 6-phosphate + Orthophosphate (R00762, EC 3.1.3.11). Catalysed by fructose-1,6-bisphosphatase I: fbp (PST_0324).

Further reactions:
Acetate <=> Acetyl phosphate. ATP + Acetate <=> ADP + Acetyl phosphate (R00315, EC 2.7.2.1). Catalysed by acetate kinase: tdcD (PST_0689), PST_1127.
Acetyl phosphate <=> Acetyl-CoA. Acetyl-CoA + Orthophosphate <=> CoA + Acetyl phosphate (R00230, EC 2.3.1.8). Catalysed by phosphate acetyltransferase: PST_0690; phosphate acetyltransferase: pta (PST_1126).
Acetate <=> Acetyl-CoA. ATP + Acetate + CoA <=> AMP + Diphosphate + Acetyl-CoA (R00235, EC 6.2.1.1). Catalysed by acetyl-CoA synthetase: acsA (PST_1723).
D-Fructose 6-phosphate => D-Fructose 1,6-bisphosphate. ATP + D-Fructose 6-phosphate <=> ADP + D-Fructose 1,6-bisphosphate (R00756, EC 2.7.1.11). Catalysed by 6-phosphofructokinase 2: PST_2404.
L-Serine => 5,10-Methylenetetrahydromethanopterin. L-Serine + 5,6,7,8-Tetrahydromethanopterin <=> 5,10-Methylenetetrahydromethanopterin + Glycine + H2O (R09099, EC 2.1.2.1). Catalysed by glycine hydroxymethyltransferase: glyA3.
2-Phospho-D-glycerate <=> 3-Phospho-D-glycerate (R01518, EC 5.4.2.12). Catalysed by 2,3-bisphosphoglycerate-independent phosphoglycerate mutase: gpmA (PST_4080).
Formate => CO2. Formate + NAD+ <=> H+ + CO2 + NADH (R00519, EC 1.17.1.9). Catalysed by formate dehydrogenase major subunit: PST_0166, PST_0167, PST_2159; formate dehydrogenase iron-sulfur subunit: fdnH-1 (PST_0165), fdnH-2 (PST_2158); formate dehydrogenase subunit gamma: fdnI-1 (PST_0164), fdnI-2 (PST_2157).
Pyruvate => Phosphoenolpyruvate. ATP + Pyruvate + H2O <=> AMP + Phosphoenolpyruvate + Orthophosphate (R00199, EC 2.7.9.2). Catalysed by pyruvate, water dikinase: ppsA (PST_2039).
Coenzyme F420 => Reduced coenzyme F420. Coenzyme F420 + Hydrogen <=> Reduced coenzyme F420 (R03025, EC 1.12.98.1). Catalysed by coenzyme F420 hydrogenase subunit beta: PST_2497.
S-(Hydroxymethyl)glutathione => S-Formylglutathione. S-(Hydroxymethyl)glutathione + NAD+ <=> S-Formylglutathione + NADH + H+ (R06983, EC 1.1.1.284). Catalysed by S-(hydroxymethyl)glutathione dehydrogenase / alcohol dehydrogenase: adhC (PST_1563).
S-Formylglutathione => Formate. S-Formylglutathione + H2O <=> Formate + Glutathione (R00527, EC 3.1.2.12). Catalysed by S-formylglutathione hydrolase: PST_1564.

Modules complete in this genome:
Serine biosynthesis, glycerate-3P => serine (M00020)
